SRR9206226.asm1 (Gibbons-Lab/2021_microbiome_course_data): Amino acids and related molecules
Organism: an organism or community that the file does not name
20 reactions and 11 genes.
The model file names no subsystems; reactions are grouped by the subsystem or pathway that their identifiers have in BiGG, VMH, KEGG or MetaCyc, so a group may be only a fragment of its pathway.

1. Tetrahydrodipicolinate acetyltransferase (APATi), EC 2.3.1.-, 2.3.1.89
   Acetyl-CoA + H2O + 2,3,4,5-Tetrahydrodipicolinate <-> N Acetyl L 2 amino 6 oxopimelate + CoA  (cytosol)
   Rhea 13085, 13086; KEGG R04364; MetaNetX MNXR95864

2. Acetyl L L diaminopimelate aminotransferase (APTA1i)
   N Acetyl L 2 amino 6 oxopimelate + L-Glutamate -> N6 Acetyl LL 2 6 diaminopimelate + 2-Oxoglutarate  (cytosol)
   Genes: k141_26_7
   MetaNetX MNXR95903

3. N6 acetyl LL 2 6 diaminoheptanedioate amidohydrolase (ADPDA)
   N6 Acetyl LL 2 6 diaminopimelate + H2O <-> LL-2,6-Diaminoheptanedioate + Acetate  (cytosol)
   MetaNetX MNXR95477

4. Histidinol phosphate transaminase (HSTPTr), EC 2.6.1.9
   L-Glutamate + 3-(Imidazol-4-yl)-2-oxopropyl phosphate <-> 2-Oxoglutarate + L-Histidinol phosphate  (cytosol)
   Genes: k141_14_365
   Rhea 23744, 23745; KEGG R03243; MetaNetX MNXR95852

5. Dihydroxy acid dehydratase  2 3 dihydroxy 3 methylpentanoate (DHAD3)
   (R)-2,3-Dihydroxy-3-methylpentanoate -> R 2 Oxo 3 methylpentanoate + H2O  (cytosol)
   Genes: k141_12_75
   MetaNetX MNXR97360

6. Isoleucine dehydrogenase (ILEDHr), EC 1.4.1.20, 1.4.1.9
   H2O + L-Isoleucine + NAD+ <-> R 2 Oxo 3 methylpentanoate + H+ + NADH + Ammonium  (cytosol)
   MetaNetX MNXR100816

7. 3 hydroxyisobutyrate dehydrogenase (HIBD)
   3-Hydroxy-2-methylpropanoate + NAD+ -> 2-Methyl-3-oxopropanoate + H+ + NADH  (cytosol)
   MetaNetX MNXR100632

8. Imidazole glycerol 3 phosphate synthase (IG3PS_1), EC 2.4.2.-, 4.1.3.-
   L-Glutamine + 5-[(5-phospho-1-deoxyribulos-1-ylamino)methylideneamino]-1-(5-phosphoribosyl)imidazole-4-carboxamide -> 5-Amino-1-(5-Phospho-D-ribosyl)imidazole-4-carboxamide + D-erythro-1-(Imidazol-4-yl)glycerol 3-phosphate + L-Glutamate + H+  (cytosol)
   Genes: k141_9_234
   Rhea 24793, 24794; KEGG R04558; MetaNetX MNXR100811

9. Imidazoleglycerol phosphate dehydratase (IGPDH_1), EC 4.2.1.19
   D-erythro-1-(Imidazol-4-yl)glycerol 3-phosphate -> H2O + 3-(Imidazol-4-yl)-2-oxopropyl phosphate  (cytosol)
   Genes: k141_38_249
   Rhea 11040, 11041; KEGG R03457; MetaNetX MNXR100813

10. Ornithine transacetylase (ORNTAC_1), EC 2.3.1.35
   N2-Acetyl-L-ornithine + L-Glutamate <-> N-Acetyl-L-glutamate + L Ornithine  (cytosol)
   Genes: k141_38_275
   Rhea 15349, 15350; KEGG R02282; MetaNetX MNXR102221

11. Ornithine carbamoyltransferase (OCBT_1), EC 2.1.3.3
   Carbamoyl phosphate + L Ornithine <-> L-Citrulline + H+ + Phosphate  (cytosol)
   Genes: k141_26_26
   Rhea 19513, 19514; KEGG R01398; MetaNetX MNXR102137

12. L methionine S oxide reductase  trdrd (METSR_S1), EC 1.8.4.13, 1.8.4.14
   L Methionine S oxide + Reduced thioredoxin -> H2O + L-Methionine + Oxidized thioredoxin  (cytosol)
   Genes: k141_6_12
   KEGG R02025; MetaNetX MNXR101484

13. L methionine R oxide  H2O2 (METSR_R2)
   Hydrogen peroxide + L-Methionine -> H2O + L methionine R oxide  (cytosol)
   Genes: k141_6_12
   MetaNetX MNXR101486

14. L methionine R oxide reductase  trdrd (METSR_R1)
   L methionine R oxide + Reduced thioredoxin -> H2O + L-Methionine + Oxidized thioredoxin  (cytosol)
   Genes: k141_6_12
   MetaNetX MNXR101485

15. Phosphoribosyl AMP cyclohydrolase (PRAMPC_1), EC 3.5.4.19
   H2O + 1-(5-Phosphoribosyl)-AMP -> 1-(5-Phosphoribosyl)-5-[(5-phosphoribosylamino)methylideneamino]imidazole-4-carboxamide  (cytosol)
   Genes: k141_9_22
   Rhea 20049, 20050; KEGG R04037; MetaNetX MNXR103154

16. 5 deoxyribos 5 ylhomocysteinase (RHCYS), EC 4.4.1.21
   H2O + S-Ribosyl-L-homocysteine -> L-Homocysteine + D-Ribose  (cytosol)
   MetaNetX MNXR104027

17. Sulfinoalanine decarboxylase (SALADC2), EC 4.1.1.15, 4.1.1.29
   L-Cysteate + H+ -> CO2 + Taurine  (cytosol)
   Rhea 25221, 25222; KEGG R01682; MetaNetX MNXR101032

18. O succinylhomoserine lyase  methanethiol (SHSL3), EC 4.2.99.9
   Methanethiol + O-Succinyl-L-homoserine -> H+ + L-Methionine + Succinate  (cytosol)
   Genes: k141_9_221
   MetaNetX MNXR104383

19. Tryptophanase  L cysteine (TRPAS1), EC 4.4.1.1, 4.4.1.28, 4.4.1.8
   L-Cysteine + H2O -> Hydrogen sulfide + Ammonium + Pyruvate  (cytosol)
   Genes: k141_14_224
   Rhea 24931, 24932; KEGG R00782; MetaNetX MNXR96994

20. 2 keto 4 methylthiobutyrate transamination (UNK5)
   2-keto-4-methylthiobutyrate + L-Aspartate -> L-Methionine + Oxaloacetate  (cytosol)
   Genes: k141_26_7
   MetaNetX MNXR105129

Genes: k141_26_7, k141_12_75, k141_14_365, k141_9_234, k141_38_249, k141_6_12, k141_26_26, k141_38_275, k141_9_22, k141_9_221, k141_14_224